Model Exported from COBRA Toolbox (hongzhonglu/yeast_GEM_multi_omics_analysis): Folate biosynthesis
Organism: Saccharomyces cerevisiae S288C
9 reactions and 7 genes.

1. 4-amino-4-deoxychorismate synthase (r_0066)
   chorismate + L-glutamine => 4-amino-4-deoxychorismate + L-glutamate  (cytoplasm)
   Genes: ABZ1 [YNR033W]

2. 4-aminobenzoate synthase (r_0067)
   4-amino-4-deoxychorismate => 4-aminobenzoate + H+ + pyruvate  (cytoplasm)
   Genes: ABZ2 [YMR289W]

3. dihydrofolate synthase (r_0346)
   7,8-dihydropteroate + ATP + L-glutamate => ADP + dihydrofolic acid + H+ + phosphate  (cytoplasm)
   Genes: FOL3 [YMR113W]
   Note: MetaNetX ID curated (PR #220)

4. dihydrofolate reductase (r_0344)
   dihydrofolic acid + H+ + NADPH => NADP(+) + THF  (cytoplasm)
   Genes: DFR1 [YOR236W]

5. dihydroneopterin aldolase (r_0347)
   7,8-dihydroneopterin => 2-amino-6-(hydroxymethyl)-7,8-dihydropteridin-4-ol + glycolaldehyde  (cytoplasm)
   Genes: FOL1 [YNL256W]

6. dihydropteroate synthase (r_0350)
   2-amino-6-(hydroxymethyl)-7,8-dihydropteridin-4-ol + 4-aminobenzoate => 7,8-dihydropteroate + H2O  (cytoplasm)
   Genes: FOL1 [YNL256W]
   Note: MetaNetX ID curated (PR #220)

7. GTP cyclohydrolase I (r_0524)
   GTP + H2O => 7,8-dihydroneopterin 3'-triphosphate + formate + H+  (cytoplasm)
   Genes: FOL2 [YGR267C]

8. dihydroneopterin triphosphate pyrophosphatase (r_1744)
   7,8-dihydroneopterin 3'-triphosphate + H2O => 7,8-dihydroneopterin 3'-phosphate + diphosphate + H+  (cytoplasm)

9. dihydroneopterin monophosphate dephosphorylase (r_0348)
   7,8-dihydroneopterin 3'-phosphate + H2O => 7,8-dihydroneopterin + phosphate  (cytoplasm)
   Genes: GET3 [YDL100C]
   Note: MetaNetX ID curated (PR #220)

Genes: ABZ1, ABZ2, DFR1, FOL3, FOL1, GET3, FOL2